A KEGG organism pathway
Organism: Clostridium felsineum DSM 793 (Prokaryotes > Bacteria > Clostridia > Clostridium)
Genes are placed on KEGG's reference pathway by orthology. The organism may not use every step.

## Reactions
- Hexanoyl-CoA => trans-Hex-2-enoyl-CoA. Hexanoyl-CoA + FAD <=> trans-Hex-2-enoyl-CoA + FADH2 (R04751, EC 1.3.8.1). Catalysed by butyryl-CoA dehydrogenase: bcd_1 (CLAUR_040880), bcd_2 (CLAUR_041120).
- 3-Oxohexanoyl-CoA <=> Butanoyl-CoA + Acetyl-CoA. Acetyl-CoA + Butanoyl-CoA <=> CoA + 3-Oxohexanoyl-CoA (R01177, EC 2.3.1.9). Catalysed by acetyl-CoA C-acetyltransferase: thlA (CLAUR_038020).
- Butanoyl-CoA => Crotonoyl-CoA. Butanoyl-CoA + FAD <=> FADH2 + Crotonoyl-CoA (R01175, EC 1.3.8.1). Catalysed by butyryl-CoA dehydrogenase: bcd_1, bcd_2.
- Acetoacetyl-CoA <=> Acetyl-CoA. 2 Acetyl-CoA <=> CoA + Acetoacetyl-CoA (R00238, EC 2.3.1.9). Catalysed by acetyl-CoA C-acetyltransferase: thlA.
- Hexadecanoic acid <=> Palmitoyl-CoA. ATP + Hexadecanoic acid + CoA <=> AMP + Palmitoyl-CoA + Diphosphate (R01280, EC 6.2.1.3). Catalysed by long-chain-fatty-acid---CoA ligase: CLAUR_012670, menE_3 (CLAUR_032630).
- Primary alcohol <=> Aldehyde. Primary alcohol + NAD+ <=> Aldehyde + NADH + H+ (R00623, EC 1.1.1.1). Catalysed by S-(hydroxymethyl)glutathione dehydrogenase / alcohol dehydrogenase: adh (CLAUR_031890); acetaldehyde dehydrogenase / alcohol dehydrogenase: adhE_1 (CLAUR_007440), adhE_2 (CLAUR_046420).
- Oxidized rubredoxin => Reduced rubredoxin. 2 Reduced rubredoxin + NAD+ + H+ <=> 2 Oxidized rubredoxin + NADH (R02000, EC 1.18.1.1). Catalysed by rubredoxin---NAD+ reductase: nroR (CLAUR_045420).

This pathway is Fatty acid degradation - Clostridium felsineum DSM 793.
KEGG pathway caun00071
Class: Metabolism > Lipid metabolism

## Modules complete in this genome
- beta-Oxidation, acyl-CoA synthesis (M00086)
